Alternate Carbon Metabolism in an organism or community that the file does not name
Subsystem of SRR9275002.asm1 (Gibbons-Lab/2021_microbiome_course_data), a genome-scale metabolic model of an organism or community that the file does not name. It holds 107 reactions and 76 genes.
The model file names no subsystems; reactions are grouped by the subsystem or pathway that their identifiers have in BiGG, VMH, KEGG or MetaCyc, so a group may be only a fragment of its pathway.

reaction | equation | compartment | EC | gene rule | PMID
S-Propane-1,2-diol facilitated transport | (S)-Propane-1,2-diol [extracellular space] <-> (S)-Propane-1,2-diol [cytosol] | several | - | k141_46_69 | -
Lacaldehyde reductase (S-propane-1,2-diol forming) | H+ + L-Lactaldehyde + Nicotinamide adenine dinucleotide - reduced <-> (S)-Propane-1,2-diol + Nicotinamide adenine dinucleotide | cytosol | 1.1.1.77 | k141_29_168 or k141_77_158 or k141_77_63 or k141_81_7 | -
2-dehydro-3-deoxy-D-arabinonate Aldolase | 2-dehydro-3-deoxy-D-arabinonate <-> Glycolaldehyde + Pyruvate | cytosol | - | k141_47_17 | -
2-dehydro-D-gluconate reductase (NADH) | 2-Dehydro-D-gluconate + H+ + Nicotinamide adenine dinucleotide - reduced -> D-Gluconate + Nicotinamide adenine dinucleotide | cytosol | - | k141_41_94 | -
5-keto-D-gluconate 5-reductase | D-Gluconate + Nicotinamide adenine dinucleotide <-> 5-Dehydro-D-gluconate + H+ + Nicotinamide adenine dinucleotide - reduced | cytosol | - | k141_73_33 | -
5-dehydro-D-gluconate reductase | 5-Dehydro-D-gluconate + H+ + Nicotinamide adenine dinucleotide phosphate - reduced -> D-Gluconate + Nicotinamide adenine dinucleotide phosphate | cytosol | 1.1.1.69 | k141_73_33 | -
Gluconokinase | ATP + D-Gluconate -> 6-Phospho-D-gluconate + ADP + H+ | cytosol | 2.7.1.12 | k141_50_51 or k141_51_23 | -
Phosphogluconate phosphatase | 6-Phospho-D-gluconate + H2O -> D-Gluconate + Phosphate | cytosol | - | k141_46_156 | -
L-idonate 5-dehydrogenase | 5-Dehydro-D-gluconate + H+ + Nicotinamide adenine dinucleotide - reduced <-> L-Idonate + Nicotinamide adenine dinucleotide | cytosol | 1.1.1.264, 1.1.1.366 | - | -
2-dehydro-D-gluconate reductase (NADPH) | 2-Dehydro-D-gluconate + H+ + Nicotinamide adenine dinucleotide phosphate - reduced -> D-Gluconate + Nicotinamide adenine dinucleotide phosphate | cytosol | 1.1.1.215 | k141_41_94 | -
N-Acetylneuraminate lyase | N-Acetylneuraminate -> N-Acetyl-D-mannosamine + Pyruvate | cytosol | 4.1.3.3 | k141_47_17 | -
N-acetyl-D-mannosamine kinase | N-Acetyl-D-mannosamine + ATP -> N-Acetyl-D-mannosamine 6-phosphate + ADP + H+ | cytosol | 2.7.1.60 | k141_77_19 or k141_77_46 | -
N-acetylmannosamine 6-phosphate epimerase | N-Acetyl-D-mannosamine 6-phosphate <-> N-Acetyl-D-glucosamine 6-phosphate | cytosol | 5.1.3.9 | - | -
N-acetylglucosamine-6-phosphate deacetylase | N-Acetyl-D-glucosamine 6-phosphate + H2O -> Acetate + D-Glucosamine 6-phosphate | cytosol | 3.5.1.25 | k141_66_137 | -
Glucosamine-6-phosphate deaminase | D-Glucosamine 6-phosphate + H2O -> D-Fructose 6-phosphate + Ammonium | cytosol | 3.5.99.6 | k141_66_138 | -
D-fructose 6-phosphate phosphatase | D-Fructose 6-phosphate + H2O -> D-Fructose + Phosphate | cytosol | - | k141_29_82 or k141_43_11 | -
Hexokinase (D-fructose:ATP) | ATP + D-Fructose -> ADP + D-Fructose 6-phosphate + H+ | cytosol | 2.7.1.1, 2.7.1.4 | k141_66_140 or k141_66_142 or k141_66_50 or k141_77_44 | -
Mannitol-1-phosphate 5-dehydrogenase | D-Mannitol 1-phosphate + Nicotinamide adenine dinucleotide <-> D-Fructose 6-phosphate + H+ + Nicotinamide adenine dinucleotide - reduced | cytosol | 1.1.1.17 | - | -
Mannose-6-phosphate isomerase | D-Mannose 6-phosphate <-> D-Fructose 6-phosphate | cytosol | 5.3.1.8 | k141_33_2 or k141_74_12 | -
Sorbitol-6-phosphate dehydrogenase | Nicotinamide adenine dinucleotide + D-Sorbitol 6-phosphate <-> D-Fructose 6-phosphate + H+ + Nicotinamide adenine dinucleotide - reduced | cytosol | 1.1.1.140 | - | -
Xylose isomerase | D-Glucose <-> D-Fructose | cytosol | 5.3.1.5 | k141_77_33 | -
Adenosine hydrolase | Adenosine + H2O -> Adenine + D-Ribose | cytosol | 3.2.2.1, 3.2.2.7, 3.2.2.8 | k141_41_30 or k141_44_14 or k141_68_15 | -
Ribokinase | ATP + D-Ribose -> ADP + H+ + Alpha-D-Ribose 5-phosphate | cytosol | 2.7.1.15 | k141_44_12 or k141_66_50 | -
Phosphopentomutase | Alpha-D-Ribose 1-phosphate <-> Alpha-D-Ribose 5-phosphate | cytosol | 5.4.2.2, 5.4.2.7 | k141_47_23 or k141_77_105 | -
Ribose 5-phosphate phosphatase | H2O + Alpha-D-Ribose 5-phosphate -> Phosphate + D-Ribose | cytosol | - | k141_29_82 or k141_43_11 | -
Alcohol dehydrogenase (methanol) | Methanol + Nicotinamide adenine dinucleotide <-> Formaldehyde + H+ + Nicotinamide adenine dinucleotide - reduced | cytosol | 1.1.1.244 | k141_77_158 or k141_77_63 or k141_81_7 | -
Alcohol dehydrogenase (butanol) | Butanol + Nicotinamide adenine dinucleotide <-> Butanal + H+ + Nicotinamide adenine dinucleotide - reduced | cytosol | 1.1.1.- | k141_77_154 or k141_77_63 | -
Aldehyde dehydrogenase (butanal, NAD) | Butanal + H2O + Nicotinamide adenine dinucleotide -> Butyrate (n-C4:0) + 2 H+ + Nicotinamide adenine dinucleotide - reduced | cytosol | - | k141_29_168 | -
Aldehyde dehydrogenase (phenylacetaldehyde, NAD) | H2O + Nicotinamide adenine dinucleotide + Phenylacetaldehyde <-> 2 H+ + Nicotinamide adenine dinucleotide - reduced + Phenylacetic acid | cytosol | 1.2.1.39, 1.2.1.5 | k141_29_168 | -
L-arabinose isomerase | L-Arabinose <-> L-Ribulose | cytosol | 5.3.1.4, 5.3.1.5 | k141_51_21 | -
L-ribulokinase (L-ribulose) | ATP + L-Ribulose -> ADP + H+ + L-Ribulose 5-phosphate | cytosol | 2.7.1.16 | k141_51_23 or k141_66_181 | -
L-ribulose-phosphate 4-epimerase | L-Ribulose 5-phosphate <-> D-Xylulose 5-phosphate | cytosol | 5.1.3.4 | k141_51_22 or k141_69_12 | -
L-ascorbate 6-phosphate lactonase | L-ascorbate-6-phosphate + H2O -> 3-keto-L-gulonate-6-phosphate + H+ | cytosol | 3.1.1.- | - | -
3-keto-L-gulonate 6-phosphate decarboxylase | 3-keto-L-gulonate-6-phosphate + H+ -> CO2 + L-Xylulose 5-phosphate | cytosol | 4.1.1.85 | - | -
L-xylulose 5-phosphate 3-epimerase | L-Xylulose 5-phosphate -> L-Ribulose 5-phosphate | cytosol | 5.-.-.-, 5.1.3.22 | - | -
6-phospho-beta-glucosidase | 6-Phospho-beta-D-glucosyl-(1,4)-D-glucose + H2O -> D-Glucose 6-phosphate + D-Glucose | cytosol | - | - | -
Phosphoglucomutase | D-Glucose 1-phosphate <-> D-Glucose 6-phosphate | cytosol | 5.4.2.2, 5.4.2.5, 5.4.2.8 | k141_46_156 or k141_47_23 or k141_77_105 | -
3,5-cyclic-nucleotide phosphodiesterase | Cyclic diguanosine monophosphate + H2O -> 5-Phosphoguanylyl(3->5)guanosine + H+ | cytosol | - | k141_41_126 | -
Cytidine hydrolase | Cytidine + H2O -> Cytosine + D-Ribose | cytosol | 3.2.2.3, 3.2.2.8 | k141_44_14 | -
Diacetylchitobiose-6-phosphate hydrolase | Diacetylchitobiose-6-phosphate + H2O -> N-Acetyl-D-glucosamine 6-phosphate + N-Acetyl-D-glucosamine | cytosol | - | - | -
2,5-diketo-D-gluconate reductase | 2,5-diketo-D-gluconate + H+ + Nicotinamide adenine dinucleotide phosphate - reduced -> 2-Dehydro-L-gulonate + Nicotinamide adenine dinucleotide phosphate | cytosol | - | k141_51_5 or k141_66_182 | -
2-dehydro-L-gulonate reductase (NADH) | 2-Dehydro-L-gulonate + H+ + Nicotinamide adenine dinucleotide - reduced -> L-Idonate + Nicotinamide adenine dinucleotide | cytosol | - | k141_41_94 | -
2-dehydro-L-gulonate reductase (NADPH) | 2-Dehydro-L-gulonate + H+ + Nicotinamide adenine dinucleotide phosphate - reduced -> L-Idonate + Nicotinamide adenine dinucleotide phosphate | cytosol | - | k141_41_94 | -
2,5-diketo-D-gluconate reductase (NADH) | 2,5-diketo-D-gluconate + H+ + Nicotinamide adenine dinucleotide - reduced -> 5-Dehydro-D-gluconate + Nicotinamide adenine dinucleotide | cytosol | - | k141_41_94 | -
2,5-diketo-D-gluconate reductase (NADPH) | 2,5-diketo-D-gluconate + H+ + Nicotinamide adenine dinucleotide phosphate - reduced -> 5-Dehydro-D-gluconate + Nicotinamide adenine dinucleotide phosphate | cytosol | 1.1.1.215 | k141_41_94 | -
Deoxyribokinase | ATP + Deoxyribose -> 2-Deoxy-D-ribose 5-phosphate + ADP + H+ | cytosol | 2.7.1.15 | k141_44_12 or k141_66_50 | -
Deoxyribose-phosphate aldolase | 2-Deoxy-D-ribose 5-phosphate -> Acetaldehyde + Glyceraldehyde 3-phosphate | cytosol | 4.1.2.4 | - | -
Aldehyde dehydrogenase (acetaldehyde, NAD) | Acetaldehyde + H2O + Nicotinamide adenine dinucleotide -> Acetate + 2 H+ + Nicotinamide adenine dinucleotide - reduced | cytosol | 1.2.1.3, 1.2.1.5 | k141_29_168 | -
Aldehyde dehydrogenase (acetaldehyde, NADP) | Acetaldehyde + H2O + Nicotinamide adenine dinucleotide phosphate -> Acetate + 2 H+ + Nicotinamide adenine dinucleotide phosphate - reduced | cytosol | 1.2.1.-, 1.2.1.4, 1.2.1.5 | k141_29_168 | -
Glyceraldehyde-3-phosphate phosphatase | Glyceraldehyde 3-phosphate + H2O -> D-Glyceraldehyde + Phosphate | cytosol | - | k141_29_82 | -
Alcohol dehydrogenase (glycerol) | D-Glyceraldehyde + H+ + Nicotinamide adenine dinucleotide - reduced <-> Glycerol + Nicotinamide adenine dinucleotide | cytosol | 1.1.1.21, 1.1.1.72 | k141_29_133 or k141_77_154 or k141_77_158 or k141_77_63 | -
Glycerol kinase | ATP + Glycerol -> ADP + Glycerol 3-phosphate + H+ | cytosol | 2.7.1.30 | k141_66_181 | -
Glycerol-3-phosphate dehydrogenase (NADP) | Glycerol 3-phosphate + Nicotinamide adenine dinucleotide phosphate <-> Dihydroxyacetone phosphate + H+ + Nicotinamide adenine dinucleotide phosphate - reduced | cytosol | 1.1.1.94 | k141_87_4 | -
Alkaline phosphatase | Dihydroxyacetone phosphate + H2O -> Dihydroxyacetone + Phosphate | cytosol | 3.1.3.1, 3.1.3.2 | k141_41_151 | -
Dihydroxyacetone phosphotransferase | Dihydroxyacetone + Phosphoenolpyruvate -> Dihydroxyacetone phosphate + Pyruvate | cytosol | 2.7.1.121 | k141_46_70 | -
L-fuculose 1-phosphate aldolase | L-Fuculose 1-phosphate <-> Dihydroxyacetone phosphate + L-Lactaldehyde | cytosol | 4.1.2.17 | k141_51_22 | -
Lactaldehyde dehydrogenase | H2O + L-Lactaldehyde + Nicotinamide adenine dinucleotide -> 2 H+ + L-Lactate + Nicotinamide adenine dinucleotide - reduced | cytosol | 1.2.1.22 | k141_29_168 | -
Lacaldehyde reductase (S-propane-1,2-diol forming) | H+ + L-Lactaldehyde + Nicotinamide adenine dinucleotide phosphate - reduced -> (S)-Propane-1,2-diol + Nicotinamide adenine dinucleotide phosphate | cytosol | - | k141_81_7 | -
D-fructose 1-phosphate phosphatase | D-Fructose 1-phosphate + H2O -> D-Fructose + Phosphate | cytosol | - | k141_29_82 or k141_43_11 | -
Beta-fructofuranosidase | H2O + Sucrose 6-phosphate -> D-Fructose + D-Glucose 6-phosphate | cytosol | 3.2.1.26 | k141_41_27 | -
A-galactosidase (melibiose) | H2O + Melibiose -> D-Galactose + D-Glucose | cytosol | 3.2.1.22 | k141_3_17 | -
Galactokinase | ATP + D-Galactose <-> ADP + Alpha-D-Galactose 1-phosphate + H+ | cytosol | 2.7.1.6 | k141_80_6 | -
UDPglucose--hexose-1-phosphate uridylyltransferase | Alpha-D-Galactose 1-phosphate + UDPglucose <-> D-Glucose 1-phosphate + UDPgalactose | cytosol | 2.7.7.12 | k141_80_7 | -
Maltodextrin phosphorylase (maltopentaose) | Maltopentaose + Phosphate <-> D-Glucose 1-phosphate + Maltotetraose | cytosol | 2.4.1.1 | k141_10_25 | -
Maltodextrin phosphorylase (maltohexaose) | Maltohexaose + Phosphate <-> D-Glucose 1-phosphate + Maltopentaose | cytosol | 2.4.1.1 | k141_10_25 | -
Maltodextrin phosphorylase (maltoheptaose) | Maltoheptaose + Phosphate <-> D-Glucose 1-phosphate + Maltohexaose | cytosol | 2.4.1.1 | k141_10_25 | -
Amylomaltase (maltohexaose) | Maltose + Maltohexaose -> D-Glucose + Maltoheptaose | cytosol | 2.4.1.25 | k141_46_171 or k141_77_166 | -
Maltodextrin glucosidase (maltoheptaose) | H2O + Maltoheptaose -> D-Glucose + Maltohexaose | cytosol | 3.2.1.20 | k141_3_3 or k141_57_25 | -
Maltodextrin glucosidase (maltohexaose) | H2O + Maltohexaose -> D-Glucose + Maltopentaose | cytosol | 3.2.1.20 | k141_3_3 or k141_57_25 | -
Amylomaltase (maltopentaose) | Maltose + Maltopentaose -> D-Glucose + Maltohexaose | cytosol | 2.4.1.25 | k141_46_171 or k141_77_166 | -
Maltodextrin glucosidase (maltopentaose) | H2O + Maltopentaose -> D-Glucose + Maltotetraose | cytosol | 3.2.1.20, 3.2.1.74 | k141_3_3 or k141_57_25 | -
Amylomaltase (maltotetraose) | Maltose + Maltotetraose -> D-Glucose + Maltopentaose | cytosol | 2.4.1.25 | k141_46_171 or k141_77_166 | -
Maltodextrin glucosidase (maltotetraose) | H2O + Maltotetraose -> D-Glucose + Maltotriose | cytosol | - | k141_3_3 or k141_57_25 | -
Amylomaltase (maltotriose) | Maltose + Maltotriose -> D-Glucose + Maltotetraose | cytosol | 2.4.1.25 | k141_46_171 or k141_77_166 | -
Maltodextrin glucosidase (maltotriose) | H2O + Maltotriose -> D-Glucose + Maltose | cytosol | 3.2.1.20 | k141_3_3 or k141_41_72 or k141_57_25 | -
Maltose trehalose isomerase | Trehalose <-> Maltose | cytosol | 5.4.99.16 | k141_3_3 or k141_3_5 or k141_46_173 | -
UDPglucose 4-epimerase | UDPglucose <-> UDPgalactose | cytosol | 5.1.3.2 | k141_77_65 or k141_77_92 or k141_80_32 | -
Galactitol-1-phosphate dehydrogenase | Galactitol 1-phosphate + Nicotinamide adenine dinucleotide <-> H+ + Nicotinamide adenine dinucleotide - reduced + D-Tagatose 6-phosphate | cytosol | 1.1.1.251 | k141_29_133 or k141_77_162 | -
3-hydroxyadipyl-CoA dehydrogenase (NAD+) | (3S)-3-Hydroxyadipyl-CoA + Nicotinamide adenine dinucleotide <-> H+ + Nicotinamide adenine dinucleotide - reduced + 3-Oxoadipyl-CoA | cytosol | 1.1.1.157, 1.1.1.35 | k141_41_71 | -
Hydroxypyruvate reductase (NADH) | H+ + Hydroxypyruvate + Nicotinamide adenine dinucleotide - reduced -> (R)-Glycerate + Nicotinamide adenine dinucleotide | cytosol | 1.1.1.26, 1.1.1.29, 1.1.1.81 | k141_41_94 or k141_66_161 or k141_66_166 | -
Hydroxypyruvate reductase (NADPH) | H+ + Hydroxypyruvate + Nicotinamide adenine dinucleotide phosphate - reduced -> (R)-Glycerate + Nicotinamide adenine dinucleotide phosphate | cytosol | 1.1.1.79, 1.1.1.81 | k141_41_94 or k141_66_161 | -
Acetyl-CoA:hexanoate-CoA transferase | Acetyl-CoA + Hexanoate (n-C6:0) -> Acetate + Hexanoyl-CoA (n-C6:0CoA) | cytosol | 2.8.3.8 | - | -
B-galactosidase | H2O + Lactose -> D-Galactose + D-Glucose | cytosol | 3.2.1.108, 3.2.1.23 | k141_29_20 or k141_44_20 or k141_47_42 | -
B-galactosidase | H2O + Lactose -> D-Galactose + D-Glucose | periplasm | 3.2.1.108, 3.2.1.23 | k141_44_42 | -
Malate decarboxylating oxidoreductase (decarboxylating) | D-Malate + Nicotinamide adenine dinucleotide -> CO2 + Nicotinamide adenine dinucleotide - reduced + Pyruvate | cytosol | 1.1.1.83 | k141_80_14 | -
3-Methylbutanoyl-CoA:(acceptor) 2,3-oxidoreductase | Flavin adenine dinucleotide oxidized + Isovaleryl-CoA <-> 3-Methylbut-2-enoyl-CoA + Flavin adenine dinucleotide reduced | cytosol | 1.3.8.4, 1.3.8.7, 1.3.99.10 | - | -
2-methylcitrate dehydratase | 2-Methylcitrate -> Cis-2-Methylaconitate + H2O | cytosol | 4.2.1.79 | - | -
2-methylisocitrate dehydratase | Cis-2-Methylaconitate + H2O <-> Methylisocitrate | cytosol | 4.2.1.99 | k141_66_86 | -
Methylmalonyl-CoA decarboxylase | H+ + (S)-Methylmalonyl-CoA -> CO2 + Propanoyl-CoA | cytosol | 4.1.1.41, 4.1.1.9 | k141_77_204 | -
Phosphate acetyltransferase | Phosphate + Propanoyl-CoA -> Coenzyme A + Propanoyl phosphate | cytosol | 2.3.1.222, 2.3.1.8 | k141_29_14 | -
Propionate kinase | ADP + Propanoyl phosphate <-> ATP + Propionate (n-C3:0) | cytosol | 2.7.2.15 | k141_29_15 | -
2-Oxobutanoate formate lyase | 2-Oxobutanoate + Coenzyme A -> Formate + Propanoyl-CoA | cytosol | 2.3.1.54 | k141_1_12 or (k141_1_11 and k141_1_12) | -
Phosphoglycolate phosphatase | 2-Phosphoglycolate + H2O -> Glycolate + Phosphate | cytosol | 3.1.3.18 | k141_29_82 or k141_46_156 | -
Phosphomannomutase | D-Mannose 1-phosphate <-> D-Mannose 6-phosphate | cytosol | 5.4.2.8 | k141_47_23 or k141_57_71 or k141_77_105 | -
Mannose 6-phosphate phosphatase | H2O + D-Mannose 6-phosphate -> D-Mannose + Phosphate | cytosol | - | k141_29_82 or k141_43_11 | -
Hexokinase (D-mannose:ATP) | ATP + D-Mannose -> ADP + H+ + D-Mannose 6-phosphate | cytosol | 2.7.1.1, 2.7.1.7 | k141_66_140 or k141_77_46 | -
Propane-1,2-diol:NADP+ 1-oxidoreductase | H+ + D-Lactaldehyde + Nicotinamide adenine dinucleotide phosphate - reduced -> (R)-Propane-1,2-diol + Nicotinamide adenine dinucleotide phosphate | cytosol | 1.1.1 | k141_66_182 or k141_81_7 | -
Ribulose-5-Phosphate Phosphatase | H2O + D-Ribulose 5-phosphate -> Phosphate + D-Ribulose | cytosol | - | k141_29_82 | -
Sucrose hydrolyzing enzyme | H2O + Sucrose -> D-Fructose + D-Glucose | cytosol | 2.4.1.10, 2.4.1.4, 2.4.1.9, 3.2.1.10, 3.2.1.20, 3.2.1.26, 3.2.1.48 | k141_3_3 or k141_41_27 | -
Trehalose-6-phosphate hydrolase | H2O + Alpha,alpha'-Trehalose 6-phosphate -> D-Glucose 6-phosphate + D-Glucose | cytosol | 3.2.1.122, 3.2.1.93 | k141_3_3 | -
Uridine hydrolase | H2O + Uridine -> D-Ribose + Uracil | cytosol | 3.2.2.3 | k141_44_14 | -
Xylose isomerase | D-Xylose <-> D-Xylulose | cytosol | 5.3.1.5 | k141_77_33 | -
Xylulokinase | ATP + D-Xylulose -> ADP + H+ + D-Xylulose 5-phosphate | cytosol | 2.7.1.17 | k141_51_23 or k141_66_181 or k141_77_20 | -
Gamma-glutamyl-gamma aminobutyric acid dehydrogenase | Gamma-glutamyl-gamma-butyraldehyde + H2O + Nicotinamide adenine dinucleotide phosphate <-> Gamma-glutamyl-gamma aminobutyric acid + 2 H+ + Nicotinamide adenine dinucleotide phosphate - reduced | cytosol | 1.2.1.- | - | -
Gamma-glutamyl-gamma-aminobutyric acid hydrolase | Gamma-glutamyl-gamma aminobutyric acid + H2O -> 4-Aminobutanoate + L-Glutamate | cytosol | 3.5.1.94 | k141_51_20 | -
Gamma glutamyl putrescine synthase | ATP + L-Glutamate + Putrescine -> ADP + Gamma-glutamyl-putrescine + H+ + Phosphate | cytosol | 6.3.1.11 | k141_66_172 | -
Gamma glutamyl putrescine oxidase | Gamma-glutamyl-putrescine + H2O + O2 -> Gamma-glutamyl-gamma-butyraldehyde + Hydrogen peroxide + Ammonium | cytosol | - | - | -